One subsystem of Lactobacillus salivarius strain L28 (Tjmoutinho/Lactobacillus), a genome-scale metabolic model of Ligilactobacillus salivarius: 11 reactions and 6 genes.
The model file names no subsystems; reactions are grouped by the subsystem or pathway that their identifiers have in BiGG, VMH, KEGG or MetaCyc, so a group may be only a fragment of its pathway.

reaction | equation | compartment | EC | gene rule | PMID
ATP:pantothenate 4'-phosphotransferase | ATP + PAN <-> ADP + H+ + 4-phosphopantothenate | cytosol | 2.7.1.33 | 1624__SBML_DOTRSBML_DOT__peg_._1932 or 1624__SBML_DOTRSBML_DOT__peg_._1932 | -
(R)-4'-Phosphopantothenate:L-cysteine ligase | CTP + L-Cysteine + 4-phosphopantothenate -> PPi + CMP + 2 H+ + (R)-4'-Phosphopantothenoyl-L-cysteine | cytosol | 6.3.2.5 | 1624__SBML_DOTRSBML_DOT__peg_._830 | -
ATP:pantothenate 4'-phosphotransferase | ATP + N-Pantothenoylcysteine <-> ADP + H+ + (R)-4'-Phosphopantothenoyl-L-cysteine | cytosol | 2.7.1.33 | 1624__SBML_DOTRSBML_DOT__peg_._1932 | -
N-[(R)-4'-Phosphopantothenoyl]-L-cysteine carboxy-lyase | H+ + (R)-4'-Phosphopantothenoyl-L-cysteine -> CO2 + Phosphopantetheine | cytosol | 4.1.1.36 | 1624__SBML_DOTRSBML_DOT__peg_._830 and 1624__SBML_DOTRSBML_DOT__peg_._830 | -
ATP:pantetheine-4'-phosphate adenylyltransferase | ATP + Phosphopantetheine <-> PPi + Dephospho-CoA | cytosol | 2.7.7.3 | 1624__SBML_DOTRSBML_DOT__peg_._890 | -
ATP:dephospho-CoA 3'-phosphotransferase | ATP + Dephospho-CoA -> ADP + CoA + H+ | cytosol | 2.7.1.24 | 1624__SBML_DOTRSBML_DOT__peg_._1727 | -
ATP:pantothenate 4'-phosphotransferase | ATP + Pantetheine <-> ADP + H+ + Phosphopantetheine | cytosol | 2.7.1.33, 2.7.1.34 | 1624__SBML_DOTRSBML_DOT__peg_._1932 | -
(R)-4'-Phosphopantothenate:L-cysteine ligase | ATP + L-Cysteine + 4-phosphopantothenate -> PPi + AMP + 2 H+ + (R)-4'-Phosphopantothenoyl-L-cysteine | cytosol | 6.3.2.5, 6.3.2.51 | 1624__SBML_DOTRSBML_DOT__peg_._830 | -
(R)-Pantoate:NADP+ 2-oxidoreductase | NADP + Pantoate <-> NADPH + H+ + 2-Dehydropantoate | cytosol | 1.1.1.169 | 1624__SBML_DOTRSBML_DOT__peg_._1197 or 1624__SBML_DOTRSBML_DOT__peg_._1197 | -
5,10-Methylenetetrahydrofolate:3-methyl-2-oxobutanoate hydroxymethyltransferase | H2O + 3-Methyl-2-oxobutanoate + 5-10-Methylenetetrahydrofolate <-> Tetrahydrofolate + 2-Dehydropantoate | cytosol | 2.1.2.11 | 1624__SBML_DOTRSBML_DOT__peg_._881 | -
CoA:apo-[acyl-carrier-protein] pantetheinephosphotransferase | CoA + apo-ACP -> Adenosine 3-5-bisphosphate + ACP | cytosol | 2.7.8.-, 2.7.8.7 | - | -

Subsystem: Pantothenate and CoA biosynthesis